Cardiolipin Biosynthesis CL(16:1(9Z)/20:5(5Z,8Z,11Z,14Z,17Z)/20:4(5Z,8Z,11Z,14Z)/18:4(6Z,9Z,12Z,15Z)) (SMP0211282)

Organism: Homo sapiens
Category: Metabolite Pathway / Metabolic

Summary
Cardiolipin (CL) is an important component of the inner mitochondrial membrane where it constitutes about 20% of the total lipid composition. It is essential for the optimal function of numerous enzymes that are involved in mitochondrial energy metabolism (Wikipedia). Cardiolipin biosynthesis occurs mainly in the mitochondria, but there also exists an alternative synthesis route for CDP-diacylglycerol that takes place in the endoplasmic reticulum. This second route may supplement this pathway. All membrane-localized enzymes are coloured dark green in the image. First, dihydroxyacetone phosphate (or glycerone phosphate) from glycolysis is used by the cytosolic enzyme glycerol-3-phosphate dehydrogenase [NAD(+)] to synthesize sn-glycerol 3-phosphate. Second, the mitochondrial outer membrane enzyme glycerol-3-phosphate acyltransferase esterifies an acyl-group to the sn-1 position of sn-glycerol 3-phosphate to form 1-acyl-sn-glycerol 3-phosphate (lysophosphatidic acid or LPA). Third, the enzyme 1-acyl-sn-glycerol-3-phosphate acyltransferase converts LPA into phosphatidic acid (PA or 1,2-diacyl-sn-glycerol 3-phosphate) by esterifying an acyl-group to the sn-2 position of the glycerol backbone. PA is then transferred to the inner mitochondrial membrane to continue cardiolipin synthesis. Fourth, magnesium-dependent phosphatidate cytidylyltransferase catalyzes the conversion of PA into CDP-diacylglycerol. Fifth, CDP-diacylglycerol--glycerol-3-phosphate 3-phosphatidyltransferase synthesizes phosphatidylglycerophosphate (PGP). Sixth, phosphatidylglycerophosphatase and protein-tyrosine phosphatase dephosphorylates PGP to form phosphatidylglycerol (PG). Last, cardiolipin synthase catalyzes the synthesis of cardiolipin by transferring a phosphatidyl group from a second CDP-diacylglycerol to PG. It requires a divalent metal cation cofactor.

Reactions among these elements
1. Dihydroxyacetone phosphate + NADH => Glycerol 3-phosphate + NAD; catalyst: Glycerol-3-phosphate dehydrogenase [NAD(+)], cytoplasmic (GPD1)
2. CDP-DG(16:1(9Z)/20:5(5Z,8Z,11Z,14Z,17Z)) + Glycerol 3-phosphate => PGP(16:1(9Z)/20:5(5Z,8Z,11Z,14Z,17Z)) + Cytidine monophosphate; catalyst: CDP-diacylglycerol--glycerol-3-phosphate 3-phosphatidyltransferase, mitochondrial
3. LysoPA(16:1(9Z)/0:0) + Eicosapentaenoyl-CoA => Coenzyme A + PA(16:1(9Z)/20:5(5Z,8Z,11Z,14Z,17Z)); catalyst: 1-Acyl-sn-glycerol-3-phosphate acyltransferase epsilon

Proteins
Glycerol-3-phosphate dehydrogenase [NAD(+)], cytoplasmic (GPD1, P21695); 1-Acyl-sn-glycerol-3-phosphate acyltransferase epsilon (AGPAT5, Q9NUQ2); Phosphatidate cytidylyltransferase 2 (CDS2, O95674); CDP-diacylglycerol--glycerol-3-phosphate 3-phosphatidyltransferase, mitochondrial (PGS1, Q32NB8); Phosphatidylglycerophosphatase and protein-tyrosine phosphatase 1 (PTPMT1, Q8WUK0); Cardiolipin synthase (CRLS1, Q9UJA2); Glycerol-3-phosphate acyltransferase

Genes in the diagram
GPAM

Metabolites
CDP-DG(16:1(9Z)/20:5(5Z,8Z,11Z,14Z,17Z)); Coenzyme A; Cytidine monophosphate; Cytidine triphosphate; Dihydroxyacetone phosphate; Eicosapentaenoyl-CoA; Glycerol 3-phosphate; Hydrogen Ion; LysoPA(16:1(9Z)/0:0); NAD; NADH; PA(16:1(9Z)/20:5(5Z,8Z,11Z,14Z,17Z)); PG(16:0/16:0); PGP(16:1(9Z)/20:5(5Z,8Z,11Z,14Z,17Z)); Phosphate; Pyrophosphate; Water

References
PMID 16678169, PMID 21173190, PMID 22409430, PMID 16460752, PMID 24549054, PMID 7772607, PMID 14702039, PMID 17974005